One subsystem of Path2Models BMID000000141603, a genome-scale metabolic model of Riesia pediculicola (strain USDA): 1 reaction and 6 genes.
The model assigns no subsystems; reactions are grouped by the KEGG pathway of their KEGG reaction, so a group may be only a fragment of its pathway. Arrows are two-way because the pipeline did not curate directions.

1. Acetyl-CoA:carbon-dioxide ligase (ADP-forming), EC 6.4.1.2
   H(+) + malonyl-CoA(5-) + ADP + phosphate <=> acetyl-CoA(4-) + ATP + bicarbonate  (intracellular)
   Genes: RIEPE_0007 or RIEPE_0008 or RIEPE_0013 or RIEPE_0014 or RIEPE_0349 or RIEPE_0506
   KEGG R00742

Genes: RIEPE_0007, RIEPE_0008, RIEPE_0013, RIEPE_0014, RIEPE_0349, RIEPE_0506

Subsystem: Aflatoxin biosynthesis